Nitrogen metabolism - Helicobacter pylori B8
KEGG pathway hpl00910
Organism: Helicobacter pylori B8 (Prokaryotes > Bacteria > Campylobacterota > Helicobacter)
Projected from a reference pathway through KEGG orthologs, so not all of it need apply to this organism.
Class: Metabolism > Energy metabolism

[Reactions]
Ammonia => L-Glutamine. ATP + L-Glutamate + Ammonia <=> ADP + Orthophosphate + L-Glutamine (R00253, EC 6.3.1.2). Catalysed by glutamine synthetase: glnA (HPB8_728).
L-Glutamate <=> Ammonia. L-Glutamate + NADP+ + H2O <=> 2-Oxoglutarate + Ammonia + NADPH + H+ (R00248, EC 1.4.1.4). Catalysed by glutamate dehydrogenase (NADP+): gdhA (HPB8_429).
CO2 => HCO3-. HCO3- + H+ <=> CO2 + H2O (R10092, EC 4.2.1.1). Catalysed by carbonic anhydrase: cynT (HPB8_1621); carbonic anhydrase: cah (HPB8_304).
2-Nitropropane => Nitrite. Ethylnitronate + Oxygen + Reduced FMN <=> Acetaldehyde + Nitrite + FMN + H2O (R00025, EC 1.13.12.16). Catalysed by nitronate monooxygenase: HPB8_982.
Formamide => Ammonia + Formate. Formamide + H2O <=> Formate + Ammonia (R00524, EC 3.5.1.49). Catalysed by formamidase: aimE1 (HPB8_246).
